oleate beta-oxidation in an organism or community that the file does not name
Subsystem of bin1 (pavan-kumar-s/community_modelling), a genome-scale metabolic model of an organism or community that the file does not name. It holds 113 reactions and 19 genes.

1. Succinyl-CoA:acetyl-CoA C-acyltransferase, EC 2.3.1.16
   CoA + 3-Oxoadipyl-CoA => Acetyl-CoA + Succinyl-CoA  (cytosol)
   Genes: NODE_1_27610_28917 or NODE_1_1419717_1420889 or NODE_1_826870_828063 or NODE_1_1290688_1289486 or NODE_2_265083_263920 or NODE_32_81597_80437 or NODE_43_6507_7667
   KEGG R00829; MetaNetX MNXR94967

2. Acetyl-CoA:acetyl-CoA C-acetyltransferase, EC 2.3.1.16, 2.3.1.9
   2 Acetyl-CoA <=> CoA + Acetoacetyl-CoA  (cytosol)
   Genes: NODE_1_27610_28917 or NODE_1_826867_828069 or NODE_1_1419714_1420892 or NODE_1_1290688_1289486 or NODE_2_265092_263920 or NODE_32_81597_80437 or NODE_43_6507_7667
   KEGG R00238; MetaNetX MNXR95194

3. (S)-3-Hydroxybutanoyl-CoA:NAD+ oxidoreductase, EC 1.1.1.35
   NAD + (S)-3-Hydroxybutyryl-CoA <=> H+ + NADH + Acetoacetyl-CoA  (cytosol)
   Genes: (NODE_1_28920_31061 or NODE_32_83796_81610 or NODE_43_4308_6494) and NODE_1_825034_826449
   KEGG R01975; MetaNetX MNXR100541

4. acetyl-CoA:propanoyl-CoA 2-C-acetyltransferase, EC 2.3.1.16
   Acetyl-CoA + Propionyl-CoA <=> CoA + 2-Methylacetoacetyl-CoA  (cytosol)
   Genes: NODE_1_27610_28917 or NODE_1_1419717_1420889 or NODE_1_826870_828063 or NODE_1_1290688_1289486 or NODE_2_265083_263920 or NODE_32_81597_80437 or NODE_43_6507_7667
   KEGG R00927; MetaNetX MNXR95195

5. butanoyl-CoA:acetyl-CoA C-butanoyltransferase, EC 2.3.1.16, 2.3.1.9
   Acetyl-CoA + Butyryl-CoA <=> CoA + 3-Oxohexanoyl-CoA  (cytosol)
   Genes: NODE_1_27610_28917 or NODE_1_1419717_1420889 or NODE_1_826870_828063 or NODE_1_1290688_1289486 or NODE_2_265083_263920 or NODE_32_81597_80437 or NODE_43_6507_7667
   KEGG R01177; MetaNetX MNXR95196

6. (S)-Hydroxyhexanoyl-CoA:NAD+ oxidoreductase, EC 1.1.1.35
   NAD + (S)-Hydroxyhexanoyl-CoA <=> H+ + NADH + 3-Oxohexanoyl-CoA  (cytosol)
   Genes: (NODE_1_28920_31061 or NODE_32_83796_81610 or NODE_43_4308_6494) and NODE_1_825034_826449
   KEGG R04748; MetaNetX MNXR100543

7. Octanoyl-CoA:acetyl-CoA C-acyltransferase, EC 2.3.1.16
   Acetyl-CoA + Octanoyl-CoA <=> CoA + 3-Oxodecanoyl-CoA  (cytosol)
   Genes: NODE_1_27610_28917 or NODE_1_1419717_1420889 or NODE_1_826870_828063 or NODE_1_1290688_1289486 or NODE_2_265083_263920 or NODE_32_81597_80437 or NODE_43_6507_7667
   KEGG R03778; MetaNetX MNXR95198

8. (S)-Hydroxydecanoyl-CoA:NAD+ oxidoreductase, EC 1.1.1.35
   NAD + (S)-Hydroxydecanoyl-CoA <=> H+ + NADH + 3-Oxodecanoyl-CoA  (cytosol)
   Genes: (NODE_1_28920_31061 or NODE_32_83796_81610 or NODE_43_4308_6494) and NODE_1_825034_826449
   KEGG R04743; MetaNetX MNXR100545

9. myristoyl-CoA:acetylCoA C-myristoyltransferase, EC 2.3.1.16
   Acetyl-CoA + Myristoyl-CoA <=> CoA + 3-Oxopalmitoyl-CoA  (cytosol)
   Genes: NODE_1_27610_28917 or NODE_1_1419717_1420889 or NODE_1_826870_828063 or NODE_1_1290688_1289486 or NODE_2_265083_263920 or NODE_32_81597_80437 or NODE_43_6507_7667
   KEGG R03991; MetaNetX MNXR95203

10. (S)-3-Hydroxyhexadecanoyl-CoA:NAD+ oxidoreductase, EC 1.1.1.35
   NAD + (S)-3-Hydroxyhexadecanoyl-CoA <=> H+ + NADH + 3-Oxopalmitoyl-CoA  (cytosol)
   Genes: (NODE_1_28920_31061 or NODE_32_83796_81610 or NODE_43_4308_6494) and NODE_1_825034_826449
   KEGG R04737; MetaNetX MNXR100548

11. Decanoyl-CoA:acetyl-CoA C-acyltransferase, EC 2.3.1.16
   Acetyl-CoA + Decanoyl-CoA <=> CoA + 3-Oxododecanoyl-CoA  (cytosol)
   Genes: NODE_1_27610_28917 or NODE_1_1419717_1420889 or NODE_1_826870_828063 or NODE_1_1290688_1289486 or NODE_2_265083_263920 or NODE_32_81597_80437 or NODE_43_6507_7667
   KEGG R04742; MetaNetX MNXR95200

12. (S)-3-Hydroxydodecanoyl-CoA:NAD+ oxidoreductase, EC 1.1.1.35
   NAD + (S)-3-Hydroxydodecanoyl-CoA <=> H+ + NADH + 3-Oxododecanoyl-CoA  (cytosol)
   Genes: (NODE_1_28920_31061 or NODE_32_83796_81610 or NODE_43_4308_6494) and NODE_1_825034_826449
   KEGG R04741; MetaNetX MNXR100546

13. Hexanoyl-CoA:acetyl-CoA C-acyltransferase, EC 2.3.1.16
   Acetyl-CoA + Hexanoyl-CoA <=> CoA + 3-Oxooctanoyl-CoA  (cytosol)
   Genes: NODE_1_27610_28917 or NODE_1_1419717_1420889 or NODE_1_826870_828063 or NODE_1_1290688_1289486 or NODE_2_265083_263920 or NODE_32_81597_80437 or NODE_43_6507_7667
   KEGG R04747; MetaNetX MNXR109092

14. (S)-Hydroxyoctanoyl-CoA:NAD+ oxidoreductase, EC 1.1.1.35
   NAD + (S)-Hydroxyoctanoyl-CoA <=> H+ + NADH + 3-Oxooctanoyl-CoA  (cytosol)
   Genes: (NODE_1_28920_31061 or NODE_32_83796_81610 or NODE_43_4308_6494) and NODE_1_825034_826449
   KEGG R04745; MetaNetX MNXR100544

15. rxn03796, EC 2.3.1.16
   CoA + Benzoyl acetyl-CoA <=> H+ + Acetyl-CoA + Benzoyl-CoA  (cytosol)
   Genes: NODE_1_27610_28917 or NODE_1_1419717_1420889 or NODE_1_826870_828063 or NODE_1_1290688_1289486 or NODE_2_265083_263920 or NODE_32_81597_80437 or NODE_43_6507_7667
   KEGG R05506; MetaNetX MNXR109642

16. Acyl-CoA:acetyl-CoA C-acyltransferase, EC 2.3.1.16
   Acetyl-CoA + Acyl-CoA <=> CoA + 3-Oxoacyl-CoA  (cytosol)
   Genes: NODE_1_27610_28917 or NODE_1_1419717_1420889 or NODE_1_826870_828063 or NODE_1_1290688_1289486 or NODE_2_265083_263920 or NODE_32_81597_80437 or NODE_43_6507_7667
   KEGG R00391; MetaNetX MNXR100928

17. (3S)-3-Hydroxyacyl-CoA:NAD+ oxidoreductase, EC 1.1.1.35
   NAD + (S)-3-Hydroxyacyl-CoA <=> H+ + NADH + 3-Oxoacyl-CoA  (cytosol)
   Genes: (NODE_1_28920_31061 or NODE_32_83796_81610 or NODE_43_4308_6494) and NODE_1_825034_826449
   KEGG R01778; MetaNetX MNXR100551

18. Lauroyl-CoA:acetyl-CoA C-acyltransferase, EC 2.3.1.16
   Acetyl-CoA + Lauroyl-CoA <=> CoA + 3-Oxotetradecanoyl-CoA  (cytosol)
   Genes: NODE_1_27610_28917 or NODE_1_1419717_1420889 or NODE_1_826870_828063 or NODE_1_1290688_1289486 or NODE_2_265083_263920 or NODE_32_81597_80437 or NODE_43_6507_7667
   KEGG R03858; MetaNetX MNXR95201

19. (S)-3-Hydroxytetradecanoyl-CoA:NAD+ oxidoreductase, EC 1.1.1.35
   H+ + NADH + 3-Oxotetradecanoyl-CoA => NAD + (S)-3-Hydroxytetradecanoyl-CoA  (cytosol)
   Genes: (NODE_1_28920_31061 or NODE_32_83796_81610 or NODE_43_4308_6494) and NODE_1_825034_826449
   KEGG R04739; MetaNetX MNXR100547

20. (S)-3-Hydroxytetradecanoyl-CoA hydro-lyase, EC 4.2.1.17
   (S)-3-Hydroxytetradecanoyl-CoA <=> H2O + (2E)-Tetradecenoyl-CoA  (cytosol)
   Genes: (NODE_1_28920_31061 or NODE_32_83796_81610 or NODE_43_4308_6494) and NODE_1_823514_824236
   KEGG R04740; MetaNetX MNXR97891

21. Tetradecanoyl-CoA:(acceptor) 2,3-oxidoreductase, EC 1.3.8.8
   H+ + FAD + Myristoyl-CoA <=> FADH2 + (2E)-Tetradecenoyl-CoA  (cytosol)
   Genes: NODE_3_14554_12113
   KEGG R03990; MetaNetX MNXR95300

22. rxn07681, EC 2.3.1.16
   Acetyl-CoA + OPC6-CoA <=> CoA + 3-Oxo-OPC8-CoA  (cytosol)
   Genes: NODE_1_27610_28917 or NODE_1_1419717_1420889 or NODE_1_826870_828063 or NODE_1_1290688_1289486 or NODE_2_265083_263920 or NODE_32_81597_80437 or NODE_43_6507_7667
   KEGG R07891; MetaNetX MNXR111474

23. rxn07680, EC 1.1.1.35
   NAD + 3-Hydroxy-OPC8-CoA <=> H+ + NADH + 3-Oxo-OPC8-CoA  (cytosol)
   Genes: (NODE_1_28920_31061 or NODE_32_83796_81610 or NODE_43_4308_6494) and NODE_1_825034_826449
   KEGG R07890; MetaNetX MNXR111473

24. rxn07685, EC 2.3.1.16
   Acetyl-CoA + OPC4-CoA <=> CoA + 3-Oxo-OPC6-CoA  (cytosol)
   Genes: NODE_1_27610_28917 or NODE_1_1419717_1420889 or NODE_1_826870_828063 or NODE_1_1290688_1289486 or NODE_2_265083_263920 or NODE_32_81597_80437 or NODE_43_6507_7667
   KEGG R07895; MetaNetX MNXR111478

25. rxn07684, EC 1.1.1.35
   NAD + 3-Hydroxy-OPC6-CoA <=> H+ + NADH + 3-Oxo-OPC6-CoA  (cytosol)
   Genes: (NODE_1_28920_31061 or NODE_32_83796_81610 or NODE_43_4308_6494) and NODE_1_825034_826449
   KEGG R07894; MetaNetX MNXR111477

26. rxn07689, EC 2.3.1.16
   Acetyl-CoA + (+)-7-Isojasmonic acid CoA <=> CoA + 3-Oxo-OPC4-CoA  (cytosol)
   Genes: NODE_1_27610_28917 or NODE_1_1419717_1420889 or NODE_1_826870_828063 or NODE_1_1290688_1289486 or NODE_2_265083_263920 or NODE_32_81597_80437 or NODE_43_6507_7667
   KEGG R07899; MetaNetX MNXR111482

27. rxn07688, EC 1.1.1.35
   NAD + 3-Hydroxy-OPC4-CoA <=> H+ + NADH + 3-Oxo-OPC4-CoA  (cytosol)
   Genes: (NODE_1_28920_31061 or NODE_32_83796_81610 or NODE_43_4308_6494) and NODE_1_825034_826449
   KEGG R07898; MetaNetX MNXR111481

28. rxn07727, EC 2.3.1.16
   Acetyl-CoA + (4Z,7Z,10Z,13Z,16Z,19Z)-Docosahexaenoyl-CoA <=> CoA + (6Z,9Z,12Z,15Z,18Z,21Z)-3-Oxotetracosahexa-6,9,12,15,18,21-enoyl-CoA  (cytosol)
   Genes: NODE_1_27610_28917 or NODE_1_1419717_1420889 or NODE_1_826870_828063 or NODE_1_1290688_1289486 or NODE_2_265083_263920 or NODE_32_81597_80437 or NODE_43_6507_7667
   KEGG R07937; MetaNetX MNXR111520

29. rxn07726, EC 1.1.1.35, 1.1.1.211
   NAD + (6Z,9Z,12Z,15Z,18Z,21Z)-3-Hydroxytetracosahexa-6,9,12,15,18,21- enoyl-CoA <=> H+ + NADH + (6Z,9Z,12Z,15Z,18Z,21Z)-3-Oxotetracosahexa-6,9,12,15,18,21-enoyl-CoA  (cytosol)
   Genes: NODE_1_28920_31061 or NODE_32_83796_81610 or NODE_43_4308_6494
   KEGG R07936; MetaNetX MNXR111519

30. rxn07743, EC 2.3.1.16
   Acetyl-CoA + (4Z,7Z,10Z,13Z,16Z)-Docosapentaenoyl-CoA <=> CoA + (6Z,9Z,12Z,15Z,18Z)-3-Oxotetracosapenta-6,9,12,15,18-enoyl-CoA  (cytosol)
   Genes: NODE_1_27610_28917 or NODE_1_1419717_1420889 or NODE_1_826870_828063 or NODE_1_1290688_1289486 or NODE_2_265083_263920 or NODE_32_81597_80437 or NODE_43_6507_7667
   KEGG R07953; MetaNetX MNXR111536

31. rxn07742, EC 1.1.1.35, 1.1.1.211
   NAD + (6Z,9Z,12Z,15Z,18Z)-3-Hydroxytetracosapenta-6,9,12,15,18-enoyl-CoA <=> H+ + NADH + (6Z,9Z,12Z,15Z,18Z)-3-Oxotetracosapenta-6,9,12,15,18-enoyl-CoA  (cytosol)
   Genes: NODE_1_28920_31061 or NODE_32_83796_81610 or NODE_43_4308_6494
   KEGG R07952; MetaNetX MNXR111535

32. 7-methyl-3-oxo-6-octenoyl-CoA:acetyl-CoA C-acyltransferase, EC 2.3.1.16
   CoA + 7-Methyl-3-oxo-6-octenoyl-CoA <=> Acetyl-CoA + 5-Methylhex-4-enoyl-CoA  (cytosol)
   Genes: NODE_1_27610_28917 or NODE_1_1419717_1420889 or NODE_1_826870_828063 or NODE_1_1290688_1289486 or NODE_2_265083_263920 or NODE_32_81597_80437 or NODE_43_6507_7667
   KEGG R08091; MetaNetX MNXR111670

33. 3-methylcrotonyl-CoA:acetyl-CoA C-acyltransferase, EC 2.3.1.16
   CoA + 5-Methyl-3-oxo-4-hexenoyl-CoA <=> H+ + Acetyl-CoA + Dimethylacryloyl-CoA  (cytosol)
   Genes: NODE_1_27610_28917 or NODE_1_1419717_1420889 or NODE_1_826870_828063 or NODE_1_1290688_1289486 or NODE_2_265083_263920 or NODE_32_81597_80437 or NODE_43_6507_7667
   KEGG R08095; MetaNetX MNXR111674

34. 3-Hydroxyisopentyl-CoA hydro-lyase, EC 4.2.1.17
   3-Hydroxyisovaleryl-CoA <=> H2O + H+ + Dimethylacryloyl-CoA  (cytosol)
   Genes: (NODE_1_28920_31061 or NODE_32_83796_81610 or NODE_43_4308_6494) and NODE_1_823514_824236
   KEGG R04137; MetaNetX MNXR97882

35. Butanoate:CoA ligase (AMP-forming), EC 6.2.1.3
   ATP + CoA + Butyrate => PPi + H+ + AMP + Butyryl-CoA  (cytosol)
   Genes: NODE_1_484050_485732 or NODE_22_71710_70094
   KEGG R01176; MetaNetX MNXR106852

36. Palmitate:CoA ligase (AMP-forming), EC 6.2.1.3
   ATP + CoA + Palmitate => PPi + H+ + AMP + Palmitoyl-CoA  (cytosol)
   Genes: NODE_1_484050_485732
   KEGG R01280; MetaNetX MNXR99153

37. Palmitoyl-CoA:oxygen 2-oxidoreductase, EC 1.3.8.8
   H+ + FAD + Palmitoyl-CoA => FADH2 + (2E)-Hexadecenoyl-CoA  (cytosol)
   Genes: NODE_3_14554_12113
   KEGG R01279; MetaNetX MNXR95301

38. (S)-3-Hydroxyhexadecanoyl-CoA hydro-lyase, EC 4.2.1.17
   (S)-3-Hydroxyhexadecanoyl-CoA <=> H2O + (2E)-Hexadecenoyl-CoA  (cytosol)
   Genes: (NODE_1_28920_31061 or NODE_32_83796_81610 or NODE_43_4308_6494) and NODE_1_823514_824236
   KEGG R04738; MetaNetX MNXR97892

39. 2-Methylpropanoyl-CoA:oxygen 2,3-oxidoreductase, EC 1.3.8.1
   O2 + 2 Isobutyryl-CoA => 2 H2O + 2 Methacrylyl-CoA  (cytosol)

40. (S)-3-Hydroxyisobutyryl-CoA hydro-lyase, EC 4.2.1.17
   H2O + Methacrylyl-CoA <=> (S)-3-Hydroxyisobutyryl-CoA  (cytosol)
   Genes: (NODE_1_28920_31061 or NODE_32_83796_81610 or NODE_43_4308_6494) and NODE_1_823514_824236
   MetaNetX MNXR97885

41. Enoyl-CoA hydratase, EC 4.2.1.17
   H2O + H+ + Methacrylyl-CoA <=> 3-Hydroxyisobutyryl-CoA  (cytosol)
   Genes: (NODE_1_28920_31061 or NODE_32_83796_81610 or NODE_43_4308_6494) and NODE_1_823514_824236

42. (S)-3-Hydroxybutanoyl-CoA hydro-lyase, EC 4.2.1.55
   (S)-3-Hydroxybutyryl-CoA <=> H2O + Crotonyl-CoA  (cytosol)
   Genes: NODE_1_823475_824236
   KEGG R03026; MetaNetX MNXR97883

43. Butanoyl-CoA:oxygen 2-oxidoreductase, EC 1.3.8.1
   Crotonyl-CoA + FADH2 => H+ + FAD + Butyryl-CoA  (cytosol)
   KEGG R01175; MetaNetX MNXR95302

44. (3R)-3-Hydroxybutanoyl-CoA hydro-lyase, EC 4.2.1.55
   (R)-3-Hydroxybutanoyl-CoA <=> H2O + Crotonyl-CoA  (cytosol)
   Genes: NODE_1_823475_824236
   KEGG R03027; MetaNetX MNXR107898

45. rxn03874, EC 4.2.1.55
   H2O + H+ + Crotonyl-CoA <=> 3-Hydroxybutanoyl-CoA  (cytosol)
   Genes: NODE_1_823475_824236
   KEGG R05595; MetaNetX MNXR109706

46. 3-Hydroxypropionyl-CoA hydro-lyase, EC 4.2.1.17
   3-Hydroxypropanoyl-CoA <=> H2O + Acrylyl-CoA  (cytosol)
   Genes: (NODE_1_28920_31061 or NODE_32_83796_81610 or NODE_43_4308_6494) and NODE_1_823514_824236
   KEGG R03045; MetaNetX MNXR100691

47. (S)-2-methylbutanoyl-CoA:oxygen 2,3-oxidoreductase, EC 1.3.8.1
   O2 + 2 2-Methylbutyryl-CoA => 2 H2O + 2 Tiglyl-CoA  (cytosol)

48. (2S,3S)-3-Hydroxy-2-methylbutanoyl-CoA hydro-liase, EC 4.2.1.17
   2-methyl-3-hydroxy-butyryl-CoA <=> H2O + Tiglyl-CoA  (cytosol)
   Genes: (NODE_1_28920_31061 or NODE_32_83796_81610 or NODE_43_4308_6494) and NODE_1_823514_824236
   KEGG R04204; MetaNetX MNXR97894

49. Enoyl-CoA-hydratase-1, EC 4.2.1.17
   H2O + H+ + Tiglyl-CoA <=> 3-Hydroxy-2-methyl-butyryl-CoA  (cytosol)
   Genes: (NODE_1_28920_31061 or NODE_32_83796_81610 or NODE_43_4308_6494) and NODE_1_823514_824236

50. 3-cis-Dodecenoyl-CoA delta3-cis-delta2-trans-isomerase, EC 5.3.3.8
   (3Z)-Dodecenoyl-CoA <=> H+ + (2E)-Dodecenoyl-CoA  (cytosol)
   Genes: NODE_1_28920_31061 or NODE_32_83796_81610 or NODE_43_4308_6494
   KEGG R04100; MetaNetX MNXR108657

51. Lauroyl-CoA:(acceptor) 2,3-oxidoreductase, EC 1.3.8.8
   H+ + FAD + Lauroyl-CoA <=> FADH2 + (2E)-Dodecenoyl-CoA  (cytosol)
   Genes: NODE_3_14554_12113
   KEGG R03857; MetaNetX MNXR95299

52. (S)-3-Hydroxydodecanoyl-CoA hydro-lyase, EC 4.2.1.17
   (S)-3-Hydroxydodecanoyl-CoA <=> H2O + (2E)-Dodecenoyl-CoA  (cytosol)
   Genes: (NODE_1_28920_31061 or NODE_32_83796_81610 or NODE_43_4308_6494) and NODE_1_823514_824236
   KEGG R04170; MetaNetX MNXR97890

53. (S)-Hydroxydecanoyl-CoA hydro-lyase, EC 4.2.1.17
   (S)-Hydroxydecanoyl-CoA <=> H2O + (2E)-Decenoyl-CoA  (cytosol)
   Genes: (NODE_1_28920_31061 or NODE_32_83796_81610 or NODE_43_4308_6494) and NODE_1_823514_824236
   KEGG R04744; MetaNetX MNXR97889

54. Decanoyl-CoA:(acceptor) 2,3-oxidoreductase, EC 1.3.8.8
   H+ + FAD + Decanoyl-CoA <=> FADH2 + (2E)-Decenoyl-CoA  (cytosol)
   Genes: NODE_3_14554_12113
   KEGG R04754; MetaNetX MNXR109095

55. (S)-Hydroxyoctanoyl-CoA hydro-lyase, EC 4.2.1.17
   (S)-Hydroxyoctanoyl-CoA <=> H2O + (2E)-Octenoyl-CoA  (cytosol)
   Genes: (NODE_1_28920_31061 or NODE_32_83796_81610 or NODE_43_4308_6494) and NODE_1_823514_824236
   KEGG R04746; MetaNetX MNXR97888

56. Octanoyl-CoA:oxygen 2-oxidoreductase, EC 1.3.8.8
   H+ + FAD + Octanoyl-CoA <=> FADH2 + (2E)-Octenoyl-CoA  (cytosol)
   Genes: NODE_3_14554_12113
   KEGG R03777; MetaNetX MNXR95304

57. (S)-Hydroxyhexanoyl-CoA hydro-lyase, EC 4.2.1.17
   (S)-Hydroxyhexanoyl-CoA <=> H2O + (2E)-Hexenoyl-CoA  (cytosol)
   Genes: (NODE_1_28920_31061 or NODE_32_83796_81610 or NODE_43_4308_6494) and NODE_1_823514_824236
   KEGG R04749; MetaNetX MNXR97886

58. Hexanoyl-CoA:(acceptor) 2,3-oxidoreductase, EC 1.3.8.8
   H+ + FAD + Hexanoyl-CoA <=> FADH2 + (2E)-Hexenoyl-CoA  (cytosol)
   Genes: NODE_3_14554_12113
   KEGG R04751; MetaNetX MNXR109093

59. cis,cis-3,6-Dodecadienoyl-CoA delta3-cis-delta2-trans-isomerase, EC 5.3.3.8
   cis,cis-3,6-Dodecadienoyl-CoA <=> trans,cis-Lauro-2,6-dienoyl-CoA  (cytosol)
   Genes: NODE_1_28920_31061 or NODE_32_83796_81610 or NODE_43_4308_6494
   KEGG R04756; MetaNetX MNXR109096

60. 3alpha,7alpha,24-trihydroxy-5beta-cholestanoyl-CoA:NAD+ oxidoreductase, EC 1.1.1.35
   NAD + 3alpha,7alpha,24-Trihydroxy-5beta-cholestanoyl-CoA <=> H+ + NADH + 3alpha,7alpha-Dihydroxy-5beta-24-oxocholestanoyl-CoA  (cytosol)
   Genes: (NODE_1_28920_31061 or NODE_32_83796_81610 or NODE_43_4308_6494) and NODE_1_825034_826449
   KEGG R04810; MetaNetX MNXR109134

61. acetyl-CoA C-acyltransferase, putative / 3-ketoacyl-CoA thiolase, putative, EC 2.3.1.16
   CoA + 3alpha,7alpha-Dihydroxy-5beta-24-oxocholestanoyl-CoA => Propionyl-CoA + Chenodeoxyglycocholoyl-CoA  (cytosol)
   Genes: NODE_1_27610_28917 or NODE_1_1419717_1420889 or NODE_1_826870_828063 or NODE_1_1290688_1289486 or NODE_2_265083_263920 or NODE_32_81597_80437 or NODE_43_6507_7667

62. 3alpha,7alpha,12alpha,24-tetrahydroxy-5beta-cholestanoyl-CoA:NAD+ oxidoreductase, EC 1.1.1.35
   NAD + 3alpha,7alpha,12alpha,24-Tetrahydroxy-5beta-cholestanoyl-CoA <=> H+ + NADH + 3alpha,7alpha,12alpha-Trihydroxy-5beta-24-oxocholestanoyl-CoA  (cytosol)
   Genes: (NODE_1_28920_31061 or NODE_32_83796_81610 or NODE_43_4308_6494) and NODE_1_825034_826449
   KEGG R04812; MetaNetX MNXR109136

63. 3alpha,7alpha,12alpha,24-tetrahydroxy-5beta-cholestanoyl-CoA:NAD+ oxidoreductase, EC 1.1.1.35
   NAD + (24R,25R)-3alpha,7alpha,12alpha,24-Tetrahydroxy-5beta-cholestan-26- oyl-CoA <=> H+ + NADH + 3alpha,7alpha,12alpha-Trihydroxy-5beta-24-oxocholestanoyl-CoA  (cytosol)
   Genes: (NODE_1_28920_31061 or NODE_32_83796_81610 or NODE_43_4308_6494) and NODE_1_825034_826449

64. (3S)-3-Hydroxyacyl-CoA:NAD+ oxidoreductase, EC 1.1.1.35
   NAD + (Hydroxymethylphenyl)succinyl-CoA <=> H+ + NADH + Benzoylsuccinyl-CoA  (cytosol)
   Genes: (NODE_1_28920_31061 or NODE_32_83796_81610 or NODE_43_4308_6494) and NODE_1_825034_826449
   KEGG R05575; MetaNetX MNXR109693

65. cis-2-Methyl-5-isopropylhexa-2,5-dienoyl-CoA hydro-lyase, EC 4.2.1.17
   H2O + cis-2-Methyl-5-isopropylhexa-2,5-dienoyl-CoA <=> 3-Hydroxy-2,6-dimethyl-5-methylene-heptanoyl-CoA  (cytosol)
   Genes: (NODE_1_28920_31061 or NODE_32_83796_81610 or NODE_43_4308_6494) and NODE_1_823514_824236
   KEGG R06411; MetaNetX MNXR110228

66. trans-2-Methyl-5-isopropylhexa-2,5-dienoyl-CoA hydro-lyase, EC 4.2.1.17
   H2O + trans-2-Methyl-5-isopropylhexa-2,5-dienoyl-CoA <=> 3-Hydroxy-2,6-dimethyl-5-methylene-heptanoyl-CoA  (cytosol)
   Genes: (NODE_1_28920_31061 or NODE_32_83796_81610 or NODE_43_4308_6494) and NODE_1_823514_824236
   KEGG R06412; MetaNetX MNXR110229

67. (S)-3-hydroxyacyl-CoA:NAD+ oxidoreductase, EC 1.1.1.35
   H+ + NADH + 3-Oxoadipyl-CoA => NAD + (3S)-3-Hydroxyadipyl-CoA  (cytosol)
   Genes: (NODE_1_28920_31061 or NODE_32_83796_81610 or NODE_43_4308_6494) and NODE_1_825034_826449
   KEGG R06941; MetaNetX MNXR100555

68. (3S)-3-hydroxyacyl-CoA hydro-lyase, EC 4.2.1.17
   H2O + 5-Carboxy-2-pentenoyl-CoA <=> H+ + (3S)-3-Hydroxyadipyl-CoA  (cytosol)
   Genes: (NODE_1_28920_31061 or NODE_32_83796_81610 or NODE_43_4308_6494) and NODE_1_823514_824236
   MetaNetX MNXR110666

69. FACOAL140(ISO), EC 6.2.1.3
   ATP + CoA + fa1 => PPi + AMP + fa1coa  (cytosol)
   Genes: NODE_1_484050_485732

70. FACOAL150(anteiso), EC 6.2.1.3
   ATP + CoA + fa4 => PPi + AMP + fa4coa  (cytosol)
   Genes: NODE_1_484050_485732

71. FACOAL150(ISO), EC 6.2.1.3
   ATP + CoA + fa3 => PPi + AMP + fa3coa  (cytosol)
   Genes: NODE_1_484050_485732

72. FACOAL160(ISO), EC 6.2.1.3
   ATP + CoA + fa6 => PPi + AMP + fa6coa  (cytosol)
   Genes: NODE_1_484050_485732

73. FACOAL170(anteiso), EC 6.2.1.3
   ATP + CoA + fa12 => PPi + AMP + fa12coa  (cytosol)
   Genes: NODE_1_484050_485732

74. FACOAL170(ISO), EC 6.2.1.3
   ATP + CoA + fa11 => PPi + AMP + fa11coa  (cytosol)
   Genes: NODE_1_484050_485732

75. acyl-coenzyme A ligase, EC 6.2.1.3
   ATP + CoA + Myristic acid => PPi + H+ + AMP + Myristoyl-CoA  (cytosol)
   Genes: NODE_1_484050_485732

76. (3S)-3-Hydroxyacyl-CoA hydro-lyase, EC 4.2.1.17
   (S)-3-Hydroxyacyl-CoA <=> H2O + trans-2-Enoyl-CoA  (cytosol)
   Genes: (NODE_1_28920_31061 or NODE_32_83796_81610 or NODE_43_4308_6494) and NODE_1_823514_824236
   KEGG R02685; MetaNetX MNXR107667

77. (3R)-3-Hydroxyacyl-CoA hydro-lyase, EC 4.2.1.17
   (R)-3-Hydroxyacyl-CoA <=> H2O + cis-2,3-Dehydroacyl-CoA  (cytosol)
   Genes: (NODE_1_28920_31061 or NODE_32_83796_81610 or NODE_43_4308_6494) and NODE_1_823514_824236
   KEGG R03224; MetaNetX MNXR108030

78. rxn07679, EC 4.2.1.17
   3-Hydroxy-OPC8-CoA <=> H2O + trans-2-Enoyl-OPC8-CoA  (cytosol)
   Genes: (NODE_1_28920_31061 or NODE_32_83796_81610 or NODE_43_4308_6494) and NODE_1_823514_824236
   KEGG R07889; MetaNetX MNXR111472

79. rxn07683, EC 4.2.1.17
   3-Hydroxy-OPC6-CoA <=> H2O + trans-2-Enoyl-OPC6-CoA  (cytosol)
   Genes: (NODE_1_28920_31061 or NODE_32_83796_81610 or NODE_43_4308_6494) and NODE_1_823514_824236
   KEGG R07893; MetaNetX MNXR111476

80. rxn07687, EC 4.2.1.17
   3-Hydroxy-OPC4-CoA <=> H2O + trans-2-Enoyl-OPC4-CoA  (cytosol)
   Genes: (NODE_1_28920_31061 or NODE_32_83796_81610 or NODE_43_4308_6494) and NODE_1_823514_824236
   KEGG R07897; MetaNetX MNXR111480

81. 3-hydroxy-5-methylhex-4-enoyl-CoA hydro-lyase, EC 4.2.1.17
   H2O + (2E)-5-Methylhexa-2,4-dienoyl-CoA <=> 3-Hydroxy-5-methylhex-4-enoyl-CoA  (cytosol)
   Genes: (NODE_1_28920_31061 or NODE_32_83796_81610 or NODE_43_4308_6494) and NODE_1_823514_824236
   KEGG R08093; MetaNetX MNXR111672

82. 3-hydroxy-5-methylhex-4-enoyl-CoA:NAD+ oxidoreductase, EC 1.1.1.35
   NAD + 3-Hydroxy-5-methylhex-4-enoyl-CoA <=> H+ + NADH + 5-Methyl-3-oxo-4-hexenoyl-CoA  (cytosol)
   Genes: (NODE_1_28920_31061 or NODE_32_83796_81610 or NODE_43_4308_6494) and NODE_1_825034_826449
   KEGG R08094; MetaNetX MNXR111673

83. 3-hydroxyacyl-CoA dehydratase (3-hydroxyoctadecanoyl-CoA), EC 4.2.1.17
   (S)-3-Hydroxyoctadecanoyl-CoA <=> H2O + (2E)-Octadecenoyl-CoA  (cytosol)
   Genes: (NODE_1_28920_31061 or NODE_32_83796_81610 or NODE_43_4308_6494) and NODE_1_823514_824236

84. fatty-acid-CoA ligase (decanoate transport via vectoral Co-A coupling), EC 6.2.1.3
   ATP [cytosol] + CoA [cytosol] + H+ [extracellular space] + Decanoate [extracellular space] => PPi [cytosol] + 2 H+ [cytosol] + AMP [cytosol] + Decanoyl-CoA [cytosol]
   Genes: NODE_1_484050_485732

85. fatty-acid-CoA ligase (dodecanoate transport via vectoral Co-A coupling), EC 6.2.1.3
   ATP [cytosol] + CoA [cytosol] + H+ [extracellular space] + ddca [extracellular space] => PPi [cytosol] + 2 H+ [cytosol] + AMP [cytosol] + Lauroyl-CoA [cytosol]
   Genes: NODE_1_484050_485732

86. fatty-acid-CoA ligase (tetradecanoate transport via vectoral Co-A coupling), EC 6.2.1.3
   ATP [cytosol] + CoA [cytosol] + H+ [extracellular space] + Myristic acid [extracellular space] => PPi [cytosol] + 2 H+ [cytosol] + AMP [cytosol] + Myristoyl-CoA [cytosol]
   Genes: NODE_1_484050_485732

87. fatty-acid-CoA ligase (tetradecenoate transport via vectoral Co-A coupling), EC 6.2.1.3
   ATP [cytosol] + CoA [cytosol] + H+ [extracellular space] + tetradecenoate [extracellular space] => PPi [cytosol] + H+ [cytosol] + AMP [cytosol] + Tetradecenoyl-CoA [cytosol]
   Genes: NODE_1_484050_485732

88. tetradecenoyl-coa cis-trans isomerization, EC 5.3.3.8
   Tetradecenoyl-CoA => H+ + (2E)-Tetradecenoyl-CoA  (cytosol)
   Genes: NODE_1_28920_31061 or NODE_32_83796_81610 or NODE_43_4308_6494

89. fatty-acid-CoA ligase (hexadecanoate transport via vectoral Co-A coupling), EC 6.2.1.3
   ATP [cytosol] + CoA [cytosol] + H+ [extracellular space] + Palmitate [extracellular space] => PPi [cytosol] + 2 H+ [cytosol] + AMP [cytosol] + Palmitoyl-CoA [cytosol]
   Genes: NODE_1_484050_485732

90. fatty-acid-CoA ligase (hexadecenoate transport via vectoral Co-A coupling), EC 6.2.1.3
   ATP [cytosol] + CoA [cytosol] + H+ [extracellular space] + hexadecenoate [extracellular space] => PPi [cytosol] + H+ [cytosol] + AMP [cytosol] + Hexadecenoyl-CoA [cytosol]
   Genes: NODE_1_484050_485732

91. hexadecenoyl-coa cis-trans isomerization, EC 5.3.3.8
   Hexadecenoyl-CoA => H+ + (2E)-Hexadecenoyl-CoA  (cytosol)
   Genes: NODE_1_28920_31061 or NODE_32_83796_81610 or NODE_43_4308_6494

92. fatty-acid-CoA ligase (octadecanoate transport via vectoral Co-A coupling), EC 6.2.1.3
   ATP [cytosol] + CoA [cytosol] + H+ [extracellular space] + ocdca [extracellular space] => PPi [cytosol] + 2 H+ [cytosol] + AMP [cytosol] + strcoa [cytosol]
   Genes: NODE_1_484050_485732

93. fatty-acid-CoA ligase (octadecenoate transport via vectoral Co-A coupling), EC 6.2.1.3
   ATP [cytosol] + CoA [cytosol] + H+ [extracellular space] + octadecenoate [extracellular space] => PPi [cytosol] + H+ [cytosol] + AMP [cytosol] + Octadecenoyl-CoA [cytosol]
   Genes: NODE_1_484050_485732

94. Octadecenoyl-coa cis-trans isomerization, EC 5.3.3.8
   Octadecenoyl-CoA => (2E)-Octadecenoyl-CoA  (cytosol)
   Genes: NODE_1_28920_31061 or NODE_32_83796_81610 or NODE_43_4308_6494

95. fatty-acid-CoA ligase (hexanoate transport via vectoral Co-A coupling), EC 6.2.1.3
   ATP [cytosol] + CoA [cytosol] + H+ [extracellular space] + Hexanoate [extracellular space] => PPi [cytosol] + 2 H+ [cytosol] + AMP [cytosol] + Hexanoyl-CoA [cytosol]
   Genes: NODE_1_484050_485732

96. fatty-acid-CoA ligase (octanoate transport via vectoral Co-A coupling), EC 6.2.1.3
   ATP [cytosol] + CoA [cytosol] + H+ [extracellular space] + octanoate [extracellular space] => PPi [cytosol] + 2 H+ [cytosol] + AMP [cytosol] + Octanoyl-CoA [cytosol]
   Genes: NODE_1_484050_485732

97. 3-hydroxyacyl-CoA dehydrogenase (3-oxooctadecanoyl-CoA), EC 1.1.1.35
   NAD + (S)-3-Hydroxyoctadecanoyl-CoA => H+ + NADH + 3-Oxostearoyl-CoA  (cytosol)
   Genes: (NODE_1_28920_31061 or NODE_32_83796_81610 or NODE_43_4308_6494) and NODE_1_825034_826449

98. 3-ketoacyl-CoA thiolase, EC 2.3.1.16
   CoA + 3-Oxostearoyl-CoA => H+ + Acetyl-CoA + Palmitoyl-CoA  (cytosol)
   Genes: NODE_1_27610_28917 or NODE_1_1419717_1420889 or NODE_1_826870_828063 or NODE_1_1290688_1289486 or NODE_2_265083_263920 or NODE_32_81597_80437 or NODE_43_6507_7667

99. octanoyl-CoA ligase, EC 6.2.1.3
   ATP + CoA + octanoate => PPi + H+ + AMP + Octanoyl-CoA  (cytosol)
   Genes: NODE_1_484050_485732
   MetaNetX MNXR99205

100. fatty-acid--CoA ligase (octadecynoate), EC 6.2.1.3
   ATP + CoA + octadecynoate => PPi + AMP + Octadecynoyl-CoA  (cytosol)
   Genes: NODE_1_484050_485732

101. acyl-coenzyme A ligase, EC 6.2.1.3
   ATP + CoA + ocdca => PPi + H+ + AMP + strcoa  (cytosol)
   Genes: NODE_1_484050_485732
   MetaNetX MNXR99164

102. acyl-coenzyme A ligase, EC 6.2.1.3
   ATP + CoA + ddca => PPi + H+ + AMP + Lauroyl-CoA  (cytosol)
   Genes: NODE_1_484050_485732
   MetaNetX MNXR120051

103. fatty-acid--CoA ligase (decanoate), peroxisomal, EC 6.2.1.3
   ATP + CoA + Decanoate => PPi + H+ + AMP + Decanoyl-CoA  (cytosol)
   Genes: NODE_1_484050_485732
   MetaNetX MNXR118203

104. fatty-acid--CoA ligase (Iso-C16:1), EC 6.2.1.3
   ATP + CoA + Fatty acid (Iso-C16:1) <=> PPi + H+ + AMP + Iso-C16:1 CoA  (cytosol)
   Genes: NODE_1_484050_485732

105. fatty-acid--CoA ligase (anteiso-C17:1), EC 6.2.1.3
   ATP + CoA + Fatty acid (Anteiso-C17:1) <=> PPi + H+ + AMP + Anteiso-C17:1 CoA  (cytosol)
   Genes: NODE_1_484050_485732

106. fatty-acid--CoA ligase (Iso-C17:1), EC 6.2.1.3
   ATP + CoA + Fatty acid (Iso-C17:1) <=> PPi + H+ + AMP + Iso-C17:1 CoA  (cytosol)
   Genes: NODE_1_484050_485732

107. fatty-acid--CoA ligase (Iso-C14:0), EC 6.2.1.3
   ATP + CoA + fa1 => PPi + AMP + Iso-C14:0 CoA  (cytosol)
   Genes: NODE_1_484050_485732

108. fatty-acid--CoA ligase (anteiso-C15:0), EC 6.2.1.3
   ATP + CoA + fa4 => PPi + AMP + Anteiso-C15:0 CoA  (cytosol)
   Genes: NODE_1_484050_485732

109. fatty-acid--CoA ligase (Iso-C15:0), EC 6.2.1.3
   ATP + CoA + fa3 => PPi + AMP + Iso-C15:0 CoA  (cytosol)
   Genes: NODE_1_484050_485732

110. fatty-acid--CoA ligase (Iso-C16:0), EC 6.2.1.3
   ATP + CoA + fa6 => PPi + AMP + Iso-C16:0 CoA  (cytosol)
   Genes: NODE_1_484050_485732

111. fatty-acid--CoA ligase (Iso-C17:0), EC 6.2.1.3
   ATP + CoA + fa11 => PPi + AMP + Iso-C17:0 CoA  (cytosol)
   Genes: NODE_1_484050_485732

112. acyl coa transferase (c18:1(c9)), EC 6.2.1.3
   ATP + CoA + Oleate => PPi + H+ + AMP + cis-octadec-9-enoyl-coa  (cytosol)
   Genes: NODE_1_484050_485732
   MetaNetX MNXR122919

113. 3-Hydroxy-2-methylpropanoate:NAD+ oxidoreductase, EC 1.1.1.35
   NAD + (2R)-3-hydroxy-2-methylpropanoate <=> H+ + NADH + (2S)-2-methyl-3-oxopropanoate  (cytosol)
   Genes: (NODE_1_28920_31061 or NODE_32_83796_81610 or NODE_43_4308_6494) and NODE_1_825034_826449